Transport [erm, n] in Saccharomyces cerevisiae S288C
Subsystem of Model Exported from COBRA Toolbox (hongzhonglu/yeast_GEM_multi_omics_analysis), a genome-scale metabolic model of Saccharomyces cerevisiae S288C. It holds 8 reactions.

reaction | equation | compartment | EC | gene rule | PMID
1-phosphatidyl-1D-myo-inositol (1-16:0, 2-16:1) transport, ER membrane-nucleus | 1-phosphatidyl-1D-myo-inositol (1-16:0, 2-16:1) (s_3118) <-> 1-phosphatidyl-1D-myo-inositol (1-16:0, 2-16:1) (s_3376) | cytoplasm | - | - | -
1-phosphatidyl-1D-myo-inositol (1-16:1, 2-16:1) transport, ER membrane-nucleus | 1-phosphatidyl-1D-myo-inositol (1-16:1, 2-16:1) (s_3119) <-> 1-phosphatidyl-1D-myo-inositol (1-16:1, 2-16:1) (s_3378) | cytoplasm | - | - | -
1-phosphatidyl-1D-myo-inositol (1-18:0, 2-16:1) transport, ER membrane-nucleus | 1-phosphatidyl-1D-myo-inositol (1-18:0, 2-16:1) (s_3120) <-> 1-phosphatidyl-1D-myo-inositol (1-18:0, 2-16:1) (s_3380) | cytoplasm | - | - | -
1-phosphatidyl-1D-myo-inositol (1-18:1, 2-16:1) transport, ER membrane-nucleus | 1-phosphatidyl-1D-myo-inositol (1-18:1, 2-16:1) (s_3121) <-> 1-phosphatidyl-1D-myo-inositol (1-18:1, 2-16:1) (s_3382) | cytoplasm | - | - | -
1-phosphatidyl-1D-myo-inositol (1-16:0, 2-18:1) transport, ER membrane-nucleus | 1-phosphatidyl-1D-myo-inositol (1-16:0, 2-18:1) (s_3122) <-> 1-phosphatidyl-1D-myo-inositol (1-16:0, 2-18:1) (s_3384) | cytoplasm | - | - | -
1-phosphatidyl-1D-myo-inositol (1-16:1, 2-18:1) transport, ER membrane-nucleus | 1-phosphatidyl-1D-myo-inositol (1-16:1, 2-18:1) (s_3123) <-> 1-phosphatidyl-1D-myo-inositol (1-16:1, 2-18:1) (s_3386) | cytoplasm | - | - | -
1-phosphatidyl-1D-myo-inositol (1-18:0, 2-18:1) transport, ER membrane-nucleus | 1-phosphatidyl-1D-myo-inositol (1-18:0, 2-18:1) (s_3124) <-> 1-phosphatidyl-1D-myo-inositol (1-18:0, 2-18:1) (s_3388) | cytoplasm | - | - | -
1-phosphatidyl-1D-myo-inositol (1-18:1, 2-18:1) transport, ER membrane-nucleus | 1-phosphatidyl-1D-myo-inositol (1-18:1, 2-18:1) (s_3125) <-> 1-phosphatidyl-1D-myo-inositol (1-18:1, 2-18:1) (s_3390) | cytoplasm | - | - | -